Organism: Halanaerobium hydrogeniformans
Category: Metabolite Pathway / Metabolic
Propagated by homology from SMP0653518

Description:
The metabolism of 1-Acyl-sn-glycero-3-phosphoethanolamine compounds represents a tightly coordinated sequence of biosynthetic and degradative processes that connect lipid metabolism with central carbon pathways such as glycolysis. The pathway typically begins with the formation of glycerol 3-phosphate, generated through the NADPH-dependent reduction of dihydroxyacetone phosphate (DHAP) by glycerol-3-phosphate dehydrogenase, linking the lipid pathway to glycolytic intermediates. This glycerol 3-phosphate then serves as a foundational scaffold for phospholipid biosynthesis. In the first acylation step, glycerol-3-phosphate acyltransferase transfers an acyl group from a corresponding acyl-CoA (such as lauroyl-, myristoyl-, or palmitoyl-CoA) to the sn-1 position, producing a lysophosphatidic acid (LysoPA) species. A second acyl chain, typically unsaturated, is added at the sn-2 position by 1-acylglycerol-3-phosphate O-acyltransferase, forming a fully acylated phosphatidic acid (PA). This PA is then activated by CDP-diglyceride synthetase using cytidine triphosphate (CTP) to yield CDP-diacylglycerol (CDP-DG), a key intermediate in the biosynthesis of phospholipids. Through the action of phosphatidylserine synthase, L-serine is incorporated to form phosphatidylserine (PS), which is subsequently decarboxylated by phosphatidylserine decarboxylase to produce phosphatidylethanolamine (PE). This PE can then undergo N-acylation of its ethanolamine headgroup, catalyzed by phospholipase A1, which transfers an additional acyl group (often saturated) from an acyl-CoA to form 1-Acyl-sn-glycero-3-phosphoethanolamine (N-acyl-PE). At this point, the N-acyl-PE molecule may function as a membrane-associated signaling or structural lipid. However, it can also be routed back into central metabolism. Glycerophosphoryl diester phosphodiesterase hydrolyzes the compound to yield 1-acyl-sn-glycerol 3-phosphate, ethanolamine, and a proton. The liberated ethanolamine is further catabolized by ethanolamine ammonia-lyase, which converts it into acetaldehyde and ammonia. Acetaldehyde is then oxidized by acetaldehyde dehydrogenase in the presence of NAD⁺ and Coenzyme A to form acetyl-CoA, a core metabolic intermediate that feeds directly into the TCA cycle or glycolysis via the acetyl-CoA.

Pathway: 2-Acyl-sn-glycero-3-phosphoethanolamine (N-C16:0) metabolism (SMP0702783)